Reactions with no subsystem in an organism or community that the file does not name (part 2 of 2)
Subsystem of iCTH665 (maranasgroup/iCTH669), a genome-scale metabolic model of an organism or community that the file does not name. It holds 66 reactions and 124 genes.

- 24 CDPglycerol_c + 0.001 diglucosyl-1,2 diacylglycerol + 24 UDP glucose c → 24 CMP_c + 0.001 glucose substituted lipoteichoic acid + 72 H plus c + 24 UDP_c in the cytosol. Glucosyl-lipoteichoic acid synthesis, encoded by GenBank_sulfatase_Clo1313_2059 or GenBank_sulfatase_Clo1313_2170.
- 0.001 cpd11427_c + L Serine c ⇌ CMP_c + 0.001 L-1-phosphatidylserine in the cytosol. CDP-diacylglycerol-serine O-phosphatidyltransferase (EC 2.7.8.8), no gene assigned.
- H plus c + 0.001 L-1-phosphatidylserine → CO2_c + 0.001 phosphatidylethanolamine in the cytosol. Phosphatidylserine decarboxylase, no gene assigned.
- ATP_c + 2 CTP_c + 3 H plus c + cpd28576_c → 3 PPi_c + cpd28600_c in the cytosol. CTP,CTP,ATP:tRNA cytidylyl,cytidylyl,adenylyltransferase (EC 2.7.7.72), encoded by GenBank_polynucleotide_adenylyltransferase/metal_dependent_phosphohydrolase_Clo1313_0859 or GenBank_CBS_domain_containing_protein_Clo1313_1539. KEGG R09382.
- 2 GTP_c ⇌ cdiGMP_c + 2 PPi_c in the cytosol. GTP:GTP guanylyltransferase (EC 2.7.7.65), encoded by GenBank_diguanylate_cyclase_with_GAF_sensor_Clo1313_2852 or GenBank_response_regulator_receiver_modulated_diguanylate_cyclase_Clo1313_2478 or GenBank_diguanylate_cyclase_Clo1313_1339 or GenBank_diguanylate_cyclase_and_metal_dependent_phosphohydrolase_Clo1313_1956 or GenBank_diguanylate_cyclase_and_metal_dependent_phosphohydrolase_Clo1313_2091 or GenBank_diguanylate_cyclase_and_metal_dependent_phosphohydrolase_Clo1313_2103. KEGG R08057.
- CTP_c + 2 H plus c + trnacyt → 6 H2O_c + PPi_c + trnacc in the cytosol. CTP:tRNA cytidylyltransferase (EC 2.7.7.72), encoded by GenBank_polynucleotide_adenylyltransferase/metal_dependent_phosphohydrolase_Clo1313_0859 or GenBank_CBS_domain_containing_protein_Clo1313_1539. KEGG R09384.
- 0.0269389 dATP_c + 0.0160814 dCTP_c + 0.0141142 dGTP_c + 0.0277426 TTP_c + 0.0422611 CTP_c + 0.0371285 GTP_c + 0.0658497 UTP_c + 0.23861 H2O_c + 0.299626 ATP_c → 0.26339 AMP_c + 0.502 H plus c + 0.502 PPi_c + biomass sub-pseudometabolite, neucleic acid component in the cytosol. C. therm biomass objective function for cellulose grown cultures, neucleic acid synthesis, encoded by GenBank_glycoside_hydrolase_family_9_Clo1313_1396 or GenBank_Carbohydrate_binding_family_6_Clo1313_2856 or GenBank_cellulosome_anchoring_protein_cohesin_region_Clo1313_0627 or GenBank_glycoside_hydrolase_family_9_Clo1313_1809 or GenBank_glycoside_hydrolase_family_9_Clo1313_1788 or GenBank_glycoside_hydrolase_family_11_Clo1313_0521 or GenBank_Dockerin_type_1_Clo1313_2202 or GenBank_glycoside_hydrolase_family_8_Clo1313_1960 or GenBank_glycoside_hydrolase_family_9_Clo1313_2189 or GenBank_Dockerin_type_1_Clo1313_1587 or GenBank_cellulosome_anchoring_protein_cohesin_region_Clo1313_0628 or GenBank_glycoside_hydrolase_family_9_Clo1313_1603 or GenBank_glycoside_hydrolase_family_5_Clo1313_1425 or GenBank_Dockerin_type_1_Clo1313_0851 or GenBank_glycoside_hydrolase_family_48_Clo1313_2747 or GenBank_glycoside_hydrolase_family_9_Clo1313_1477 or GenBank_Dockerin_type_1_Clo1313_0399 or GenBank_cellulosome_anchoring_protein_cohesin_region_Clo1313_1487 or GenBank_cellulosome_anchoring_protein_cohesin_region_Clo1313_0629 or GenBank_glycoside_hydrolase_family_18_Clo1313_1959 or GenBank_glycoside_hydrolase_family_9_Clo1313_0400 or GenBank_glycoside_hydrolase_family_9_Clo1313_1694 or GenBank_glycoside_hydrolase_family_5_Clo1313_1701 or GenBank_glycoside_hydrolase_family_9_Clo1313_1808 or GenBank_glycoside_hydrolase_family_16_Clo1313_2022 or GenBank_glycoside_hydrolase_family_10_Clo1313_2530 or GenBank_glycoside_hydrolase_family_9_Clo1313_1955 or GenBank_glycosyl_hydrolase_53_domain_protein_Clo1313_0849 or GenBank_glycoside_hydrolase_family_10_Clo1313_2635 or GenBank_glycoside_hydrolase_family_5_Clo1313_1816 or GenBank_glycoside_hydrolase_family_5_Clo1313_0413 or GenBank_glycoside_hydrolase_family_9_Clo1313_1659 or GenBank_glycoside_hydrolase_family_9_Clo1313_1604 or GenBank_coagulation_factor_5/8_type_domain_protein_Clo1313_1398 or GenBank_glycoside_hydrolase_family_9_Clo1313_0350 or GenBank_Dockerin_type_1_Clo1313_0135 or GenBank_glycoside_hydrolase_family_10_Clo1313_0177 or GenBank_glycoside_hydrolase_family_9_Clo1313_0349 or GenBank_Glucan_endo__1,3__beta__D__glucosidase_Clo1313_0397 or GenBank_Dockerin_type_1_Clo1313_0420 or GenBank_glycoside_hydrolase_family_18_Clo1313_0436 or GenBank_Dockerin_type_1_Clo1313_0685 or GenBank_Dockerin_type_1_Clo1313_1300 or GenBank_glycoside_hydrolase_family_10_Clo1313_1305 or GenBank_glycoside_hydrolase_family_81_Clo1313_1564 or GenBank_glycoside_hydrolase_family_13_domain_protein_Clo1313_1588 or GenBank_Dockerin_type_1_Clo1313_1786 or GenBank_type_3a_cellulose__binding_domain_protein_Clo1313_1817 or GenBank_glycoside_hydrolase_family_3_domain_protein_Clo1313_1904 or GenBank_type_3a_cellulose__binding_domain_protein_Clo1313_1958 or GenBank_type_3a_cellulose__binding_domain_protein_Clo1313_1962 or GenBank_Spore_coat_protein_CotH_Clo1313_1990 or GenBank_Dockerin_type_1_Clo1313_2122 or GenBank_type_3a_cellulose__binding_domain_protein_Clo1313_2173 or GenBank_Spore_coat_protein_CotH_Clo1313_2188 or GenBank_glycoside_hydrolase_family_5_Clo1313_2233 or GenBank_glycoside_hydrolase_15__related_protein_Clo1313_2460 or GenBank_Dockerin_type_1_Clo1313_2564 or GenBank_Dockerin_type_1_Clo1313_2693 or GenBank_glycoside_hydrolase_family_10_Clo1313_2777 or GenBank_Carbohydrate_binding_family_6_Clo1313_2793 or GenBank_glycoside_hydrolase_family_43_Clo1313_2794 or GenBank_glycoside_hydrolase_family_5_Clo1313_2805 or GenBank_glucosyl_hydrolase_family_protein_Clo1313_2826 or GenBank_Dockerin_type_1_Clo1313_2944 or GenBank_DNA__directed_RNA_polymerase,_beta_subunit_Clo1313_0313 or GenBank_DNA__directed_RNA_polymerase,_beta'_subunit_Clo1313_0314 or GenBank_DNA__directed_RNA_polymerase,_alpha_subunit_Clo1313_0474 or GenBank_DNA__directed_RNA_polymerase,_omega_subunit_Clo1313_0942.
- ATP_c + 6 H2O_c + trnacc + H plus c → PPi_c + cpd28600_c in the cytosol. ATP:tRNA adenylyltransferase (EC 2.7.7.72), encoded by GenBank_polynucleotide_adenylyltransferase/metal_dependent_phosphohydrolase_Clo1313_0859 or GenBank_CBS_domain_containing_protein_Clo1313_1539. KEGG R09386.
- H plus c + NADH_c → hydrogen gas + NAD_c in the cytosol. Bidirectional [NiFe] Hydrogenase (Fe-H2)2 (EC 1.12.1.3), encoded by GenBank_biotin_and_thiamin_synthesis_associated_Clo1313_1571 or GenBank_small_GTP__binding_protein_Clo1313_2190 or GenBank_Radical_SAM_domain_protein_Clo1313_2531 or GenBank_hydrogenase,_Fe__only_Clo1313_0554 or GenBank_NADH_dehydrogenase_quinone_Clo1313_1882 or GenBank_ferredoxin_Clo1313_1883 or GenBank_hydrogenase,_Fe__only_Clo1313_1881 or GenBank_NADH__quinone_oxidoreductase,_E_subunit_Clo1313_1885.
- 2 Reducedferredoxin_c + 3 H plus c + NADH_c → 2 Oxidizedferredoxin_c + 2 hydrogen gas + NAD_c in the cytosol. Bifurcating Hydrogenase (EC 1.12.1.4), encoded by GenBank_biotin_and_thiamin_synthesis_associated_Clo1313_1571 or GenBank_small_GTP__binding_protein_Clo1313_2190 or GenBank_Radical_SAM_domain_protein_Clo1313_2531 or GenBank_hydrogenase,_Fe__only_Clo1313_1791 or GenBank_NADH_dehydrogenase_quinone_Clo1313_1792 or GenBank_NADH_dehydrogenase_ubiquinone_24_kDa_subunit_Clo1313_1793. KEGG R09508.
- 0.001 1 2 Diacyl sn glycerol c + 3 UDP glucose c ⇌ 6 H plus c + 0.001 triglucosyl-1,2 diacylglycerol + 3 UDP_c in the cytosol. Glucosyl DAG synthesis, no gene assigned.
- H plus c + Isobutyryl CoA c + NADH_c → 2 methylpropanal c + CoA_c + NAD_c in the cytosol. Isobutyryl-CoA reductase (NADH) (EC 1.1.1.1, 1.2.1.57), encoded by GenBank_iron__containing_alcohol_dehydrogenase_Clo1313_1798.
- H plus c + Isobutyryl CoA c + NADPH_c → 2 methylpropanal c + CoA_c + NADP_c in the cytosol. Isobutyryl-CoA reductase (NADPH) (EC 1.1.1.1, 1.2.1.57), encoded by GenBank_iron__containing_alcohol_dehydrogenase_Clo1313_1798.
- H plus c + NADH_c + Propanal_c → NAD_c + 1-propanol in the cytosol. Aldehyde dehydrogenase propanal NAD, encoded by GenBank_hypothetical_protein_Clo1313_1805.
- H plus c + NADPH_c + Propanal_c → NADP_c + 1-propanol in the cytosol. Aldehyde dehydrogenase propanal NADP, encoded by GenBank_hypothetical_protein_Clo1313_1805.
- 2 Methylbutanal c + H plus c + NADPH_c → 2 methyl 1 butanol c + NADP_c in the cytosol. Aldehyde dehydrogenase 2 methylbutanol NADP, encoded by GenBank_hypothetical_protein_Clo1313_1805.
- 3 Methylbutanal c + H plus c + NADH_c → Isoamyl alcohol c + NAD_c in the cytosol. Aldehyde dehydrogenase isobutyl alcohol NAD, encoded by GenBank_hypothetical_protein_Clo1313_1805.
- Fumarate_c + H plus c + NADH_c → NAD_c + Succinate_c in the cytosol. Fumarate reductase (NADH), no gene assigned.
- GTP_c + Formate_c + H plus c → dGTP_c + CO2_c + H2O_c in the cytosol. GTP:formate 2'-oxidoreductase (EC 1.1.98.6), encoded by GenBank_anaerobic_ribonucleoside__triphosphate_reductase_Clo1313_1580. KEGG R11633.
- N Acetylmuramoyl Ala c + H2O_c → N Acetylmuramate c + L Alanine c in the cytosol. N-Acetylmuramoyl-Ala amidohydrolase (EC 3.5.1.28), encoded by GenBank_spore_cortex__lytic_enzyme_Clo1313_0046 or GenBank_cell_wall_hydrolase/autolysin_Clo1313_1176 or GenBank_cell_wall_hydrolase/autolysin_Clo1313_2048 or GenBank_spore_cortex__lytic_enzyme_Clo1313_2624 or GenBank_cell_wall_hydrolase/autolysin_Clo1313_2477 or GenBank_cell_wall_hydrolase_SleB_Clo1313_3013 or GenBank_copper_amine_oxidase__like_domain__containing_protein_Clo1313_1986 or GenBank_N__acetylmuramoyl__L__alanine_amidase_family_2_Clo1313_2380 or GenBank_N__acetylmuramoyl__L__alanine_amidase_family_2_Clo1313_0370 or GenBank_cell_wall_hydrolase/autolysin_Clo1313_1198. KEGG R04112.
- 6 Hydroxycyclohex 1 enecarbonyl CoA c + H2O_c ⇌ 2,6-Dihydroxycyclohexane-1-carboxyl-CoA in the cytosol. [unnamed] (EC 4.2.1.-), encoded by GenBank_polysaccharide_biosynthesis_protein_CapD_Clo1313_2997 or GenBank_polysaccharide_biosynthesis_protein_CapD_Clo1313_0239 or GenBank_polysaccharide_biosynthesis_protein_CapD_Clo1313_2905. KEGG R05602.
- H2O_c + 0.001 cpd11454_c → H plus c + 0.001 Phosphatidylglycerol_c + Phosphate_c in the cytosol. Phosphatidylglycerophosphatase (EC 3.1.3.27), no gene assigned.
- ATP_c + Formate_c + H plus c → dATP_c + CO2_c + H2O_c in the cytosol. ATP:formate 2'-oxidoreductase (EC 1.1.98.6), encoded by GenBank_anaerobic_ribonucleoside__triphosphate_reductase_Clo1313_1580. KEGG R11634.
- 24 D Alanine c + 24 ATP_c + 24 CDPglycerol_c + 0.001 diglucosyl-1,2 diacylglycerol + 24 H2O_c → 0.001 d-alanine substituted lipoteichoic acid + 24 AMP_c + 24 CMP_c + 24 H plus c + 24 PPi_c in the cytosol. Alanyl-lipoteichoic acid synthesis, encoded by GenBank_sulfatase_Clo1313_2059 or GenBank_sulfatase_Clo1313_2170.
- UTP_c + Formate_c + H plus c → dUTP_c + CO2_c + H2O_c in the cytosol. UTP:formate 2'-oxidoreductase (EC 1.1.98.6), encoded by GenBank_anaerobic_ribonucleoside__triphosphate_reductase_Clo1313_1580. KEGG R11635.
- 45 D Alanine c + 45 ATP_c + 45 CDPglycerol_c + 45 H2O_c + UDP N acetylglucosamine c + UDP N acetyl D mannosamine c → Alanyl-glycerol teichoic acid + 45 AMP_c + 45 CMP_c + 90 H plus c + 45 PPi_c + UDP_c + UMP_c in the cytosol. Alanyl Teichoic Acid Synthesis, encoded by GenBank_sulfatase_Clo1313_2059 or GenBank_sulfatase_Clo1313_2170.
- CTP_c + Formate_c + H plus c → dCTP_c + CO2_c + H2O_c in the cytosol. CTP:formate 2'-oxidoreductase (EC 1.1.98.6), encoded by GenBank_anaerobic_ribonucleoside__triphosphate_reductase_Clo1313_1580. KEGG R11636.
- 45 CDPglycerol_c + H2O_c + UDP N acetylglucosamine c + UDP N acetyl D mannosamine c + 45 UDP glucose c → 45 CMP_c + glycerol teichoic acid unlinked glucose substituted + 91 H plus c + 46 UDP_c + UMP_c in the cytosol. Glucosyl Teichoic Acid Synthesis, encoded by GenBank_sulfatase_Clo1313_2059 or GenBank_sulfatase_Clo1313_2170.
- 30 H2O_c + 30 UDP N acetyl D galactosamine c + 30 UDP glucose c → 60 H plus c + minor teichoic acid (tcam, acetylgalactosamine glucose phosphate) + 30 UDP_c + 30 UMP_c in the cytosol. Minor Teichoic Acid Synthesis, encoded by GenBank_sulfatase_Clo1313_2059 or GenBank_sulfatase_Clo1313_2170.
- TTP_c + H2O_c → dTMP_c + H plus c + PPi_c in the cytosol. dTTP diphosphohydrolase (EC 3.6.1.9, 3.6.1.-), encoded by GenBank_MazG_family_protein_Clo1313_0245 or GenBank_NUDIX_hydrolase_Clo1313_1549 or GenBank_ribosome_small_subunit__dependent_GTPase_A_Clo1313_1662 or GenBank_maf_protein_Clo1313_2144 or GenBank_ribosome_small_subunit__dependent_GTPase_A_Clo1313_2278. KEGG R11323.
- 2-Iminobutanoate + H2O_c → 2 Oxobutyrate c + NH3_c in the cytosol. 2-iminobutanoate aminohydrolase (EC 3.5.99.10), encoded by GenBank_endoribonuclease_L__PSP_Clo1313_0387. KEGG R11098.
- 2-Iminopropanoate + H2O_c → Pyruvate_c + NH3_c in the cytosol. 2-iminopropanoate aminohydrolase (EC 3.5.99.10), encoded by GenBank_endoribonuclease_L__PSP_Clo1313_0387. KEGG R11099.
- 2 Hydroxyethyl ThPP c + Pyruvate_c → ALCTT_c + TPP_c in the cytosol. 2-Acetolactate pyruvate-lyase (carboxylating) (EC 2.2.1.6), encoded by GenBank_acetolactate_synthase,_large_subunit,_biosynthetic_type_Clo1313_0099 or GenBank_acetolactate_synthase,_small_subunit_Clo1313_0100 or GenBank_acetolactate_synthase,_large_subunit,_biosynthetic_type_Clo1313_0305. Rhea 24805, 24806, 24807, 24808; KEGG R03050, R04672; MetaNetX MNXR56370.
- ATP_c + L Lysine c + 0.001 Phosphatidylglycerol_c → AMP_c + 0.001 3-O-L-Lysyl-1-O-phosphatidylglycerol + 2 H plus c + PPi_c in the cytosol. Phosphatidylglycerol Synthesis, no gene assigned.
- 24 CDPglycerol_c + 0.001 diglucosyl-1,2 diacylglycerol + 24 UDP N acetylglucosamine c → 0.001 n-acetyl-d-glucosamine substituted lipoteichoic acid + 24 CMP_c + 72 H plus c + 24 UDP_c in the cytosol. Glucosamino-lipoteichoic acid synthesis, encoded by GenBank_sulfatase_Clo1313_2059 or GenBank_sulfatase_Clo1313_2170.
- 24 CDPglycerol_c + 0.001 diglucosyl-1,2 diacylglycerol → 24 CMP_c + 24 H plus c + 0.001 unsubstituted lipoteichoic acid in the cytosol. Lipoteichoic acid synthesis, encoded by GenBank_sulfatase_Clo1313_2059 or GenBank_sulfatase_Clo1313_2170.
- CTP_c + 0.001 cpd11422_c → 0.001 cpd11427_c + PPi_c in the cytosol. CDP-Diacylglycerol Synthase (EC 2.7.7.41), encoded by GenBank_phosphatidate_cytidylyltransferase_Clo1313_1215.
- 1 3 Bisphospho D glycerate c + GDP_c → 3 Phosphoglycerate c + GTP_c in the cytosol. GTP dependent Phosphoglycerate kinase (EC 2.7.2.10), encoded by GenBank_Phosphoglycerate_kinase_Clo1313_2094. KEGG R01517.
- Undecaprenyl diphospho N acetylmuramoyl N acetylglucosamine L ala D glu meso 2 6 diaminopimeloyl D ala D ala c → peptidoglycan + Bactoprenyl diphosphate c in the cytosol. Peptidoglycan synthesis, no gene assigned.
- 0.102616 peptidoglycan → biomass sub-pseudometabolite, glycogen component in the cytosol. C. therm biomass objective function for cellulose grown cultures, glycogen component, encoded by GenBank_glycoside_hydrolase_family_9_Clo1313_1396 or GenBank_Carbohydrate_binding_family_6_Clo1313_2856 or GenBank_cellulosome_anchoring_protein_cohesin_region_Clo1313_0627 or GenBank_glycoside_hydrolase_family_9_Clo1313_1809 or GenBank_glycoside_hydrolase_family_9_Clo1313_1788 or GenBank_glycoside_hydrolase_family_11_Clo1313_0521 or GenBank_Dockerin_type_1_Clo1313_2202 or GenBank_glycoside_hydrolase_family_8_Clo1313_1960 or GenBank_glycoside_hydrolase_family_9_Clo1313_2189 or GenBank_Dockerin_type_1_Clo1313_1587 or GenBank_cellulosome_anchoring_protein_cohesin_region_Clo1313_0628 or GenBank_glycoside_hydrolase_family_9_Clo1313_1603 or GenBank_glycoside_hydrolase_family_5_Clo1313_1425 or GenBank_Dockerin_type_1_Clo1313_0851 or GenBank_glycoside_hydrolase_family_48_Clo1313_2747 or GenBank_glycoside_hydrolase_family_9_Clo1313_1477 or GenBank_Dockerin_type_1_Clo1313_0399 or GenBank_cellulosome_anchoring_protein_cohesin_region_Clo1313_1487 or GenBank_cellulosome_anchoring_protein_cohesin_region_Clo1313_0629 or GenBank_glycoside_hydrolase_family_18_Clo1313_1959 or GenBank_glycoside_hydrolase_family_9_Clo1313_0400 or GenBank_glycoside_hydrolase_family_9_Clo1313_1694 or GenBank_glycoside_hydrolase_family_5_Clo1313_1701 or GenBank_glycoside_hydrolase_family_9_Clo1313_1808 or GenBank_glycoside_hydrolase_family_16_Clo1313_2022 or GenBank_glycoside_hydrolase_family_10_Clo1313_2530 or GenBank_glycoside_hydrolase_family_9_Clo1313_1955 or GenBank_glycosyl_hydrolase_53_domain_protein_Clo1313_0849 or GenBank_glycoside_hydrolase_family_10_Clo1313_2635 or GenBank_glycoside_hydrolase_family_5_Clo1313_1816 or GenBank_glycoside_hydrolase_family_5_Clo1313_0413 or GenBank_glycoside_hydrolase_family_9_Clo1313_1659 or GenBank_glycoside_hydrolase_family_9_Clo1313_1604 or GenBank_coagulation_factor_5/8_type_domain_protein_Clo1313_1398 or GenBank_glycoside_hydrolase_family_9_Clo1313_0350 or GenBank_Dockerin_type_1_Clo1313_0135 or GenBank_glycoside_hydrolase_family_10_Clo1313_0177 or GenBank_glycoside_hydrolase_family_9_Clo1313_0349 or GenBank_Glucan_endo__1,3__beta__D__glucosidase_Clo1313_0397 or GenBank_Dockerin_type_1_Clo1313_0420 or GenBank_glycoside_hydrolase_family_18_Clo1313_0436 or GenBank_Dockerin_type_1_Clo1313_0685 or GenBank_Dockerin_type_1_Clo1313_1300 or GenBank_glycoside_hydrolase_family_10_Clo1313_1305 or GenBank_glycoside_hydrolase_family_81_Clo1313_1564 or GenBank_glycoside_hydrolase_family_13_domain_protein_Clo1313_1588 or GenBank_Dockerin_type_1_Clo1313_1786 or GenBank_type_3a_cellulose__binding_domain_protein_Clo1313_1817 or GenBank_glycoside_hydrolase_family_3_domain_protein_Clo1313_1904 or GenBank_type_3a_cellulose__binding_domain_protein_Clo1313_1958 or GenBank_type_3a_cellulose__binding_domain_protein_Clo1313_1962 or GenBank_Spore_coat_protein_CotH_Clo1313_1990 or GenBank_Dockerin_type_1_Clo1313_2122 or GenBank_type_3a_cellulose__binding_domain_protein_Clo1313_2173 or GenBank_Spore_coat_protein_CotH_Clo1313_2188 or GenBank_glycoside_hydrolase_family_5_Clo1313_2233 or GenBank_glycoside_hydrolase_15__related_protein_Clo1313_2460 or GenBank_Dockerin_type_1_Clo1313_2564 or GenBank_Dockerin_type_1_Clo1313_2693 or GenBank_glycoside_hydrolase_family_10_Clo1313_2777 or GenBank_Carbohydrate_binding_family_6_Clo1313_2793 or GenBank_glycoside_hydrolase_family_43_Clo1313_2794 or GenBank_glycoside_hydrolase_family_5_Clo1313_2805 or GenBank_glucosyl_hydrolase_family_protein_Clo1313_2826 or GenBank_Dockerin_type_1_Clo1313_2944.
- 45 CDPglycerol_c + UDP N acetylglucosamine c + UDP N acetyl D mannosamine c → 45 CMP_c + glycerol teichoic acid unlinked unsubstituted + 46 H plus c + UDP_c + UMP_c in the cytosol. Glycerol Teichoic Acid Synthesis, encoded by GenBank_sulfatase_Clo1313_2059 or GenBank_sulfatase_Clo1313_2170.
- 3 Glucose equivalents → Cellotriose_e + 2 H2O_e in the extracellular space. Glucose equivalent conversion 3, no gene assigned.
- 4 Glucose equivalents → Cellotetraose_e + 3 H2O_e in the extracellular space. Glucose equivalent conversion 4, no gene assigned.
- 5 Glucose equivalents → Cellopentaose_e + 4 H2O_e in the extracellular space. Glucose equivalent conversion 5, no gene assigned.
- 6 Glucose equivalents → Cellohexaose_e + 5 H2O_e in the extracellular space. Glucose equivalent conversion 6, no gene assigned.